One subsystem of 1263010.0 (lanl/friendlyNets), a genome-scale metabolic model of Firmicutes bacterium CAG:227: 42 reactions and 33 genes.
The model file names no subsystems; reactions are grouped by the subsystem or pathway that their identifiers have in BiGG, VMH, KEGG or MetaCyc, so a group may be only a fragment of its pathway.

1. ATP:CMP phosphotransferase, EC 2.7.4.14, 2.7.4.25
   ATP + CMP + H+ <-> ADP + CDP  (cytosol)
   Genes: CDC92987.1 or CDC94589.1 or CDC91357.1 or CDC91318.1 or CDC93625.1

2. 2'-Deoxycytidine diphosphate:oxidized-thioredoxin 2'-oxidoreductase, EC 1.17.4.1
   CDP + trdrd -> H2O + dCDP + trdox  (cytosol)

3. ATP:dCMP phosphotransferase, EC 2.7.4.14, 2.7.4.25
   dCMP + ATP + H+ <-> dCDP + ADP  (cytosol)
   Genes: CDC92987.1 or CDC94589.1 or CDC91357.1 or CDC91318.1 or CDC93625.1

4. dCTP:cytidine 5'-phosphotransferase, EC 2.7.1.48
   dCTP + Cytidine <-> CMP + H+ + dCDP  (cytosol)
   Genes: CDC92027.1

5. dCTP:uridine 5'-phosphotransferase, EC 2.7.1.48
   Uridine + dCTP <-> H+ + UMP + dCDP  (cytosol)
   Genes: CDC92027.1

6. dATP:uridine 5'-phosphotransferase, EC 2.7.1.48
   dATP + Uridine <-> dADP + H+ + UMP  (cytosol)
   Genes: CDC92027.1

7. Uridine 5'-monophosphate phosphohydrolase, EC 3.1.3.5
   H2O + UMP -> Phosphate + Uridine  (cytosol)
   Genes: CDC91523.1 or CDC93234.1

8. dTTP:uridine 5'-phosphotransferase, EC 2.7.1.48
   Uridine + TTP -> H+ + UMP + dTDP  (cytosol)
   Genes: CDC92027.1

9. dGTP:uridine 5'-phosphotransferase, EC 2.7.1.48
   dGTP + Uridine <-> H+ + UMP + dGDP  (cytosol)
   Genes: CDC92027.1

10. ATP:UMP phosphotransferase, EC 2.7.4.14, 2.7.4.22, 2.7.4.4
   ATP + H+ + UMP <-> ADP + UDP  (cytosol)
   Genes: CDC92006.1

11. dUTP:uridine 5'-phosphotransferase, EC 2.7.1.48
   Uridine + dUTP <-> H+ + UMP + dUDP  (cytosol)
   Genes: CDC92027.1

12. dUTP:cytidine 5'-phosphotransferase, EC 2.7.1.48
   dUTP + Cytidine <-> dUDP + CMP + H+  (cytosol)
   Genes: CDC92027.1

13. dGTP:cytidine 5'-phosphotransferase, EC 2.7.1.48
   dGTP + Cytidine <-> CMP + H+ + dGDP  (cytosol)
   Genes: CDC92027.1

14. UTP:uridine 5'-phosphotransferase, EC 2.7.1.48
   UTP + Uridine -> UDP + H+ + UMP  (cytosol)
   Genes: CDC92027.1

15. Uridine:phosphate alpha-D-ribosyltransferase, EC 2.4.2.2, 2.4.2.3
   Phosphate + Uridine <-> Uracil + Ribose 1-phosphate  (cytosol)
   Genes: CDC91996.1 or CDC93191.1

16. UMP:diphosphate phospho-alpha-D-ribosyltransferase, EC 2.4.2.9
   Uracil + PRPP -> PPi + H+ + UMP  (cytosol)
   Genes: CDC94077.1

17. deoxyuridine:orthophosphate 2-deoxy-D-ribosyltransferase, EC 2.4.2.1, 2.4.2.23, 2.4.2.3
   Phosphate + Deoxyuridine <-> Uracil + deoxyribose-1-phosphate  (cytosol)
   Genes: CDC91453.1

18. dATP:cytidine 5'-phosphotransferase, EC 2.7.1.48
   dATP + Cytidine <-> CMP + H+ + dADP  (cytosol)
   Genes: CDC92027.1

19. NADPH:oxidized-thioredoxin oxidoreductase, EC 1.6.4.5, 1.8.1.9
   NADPH + H+ + trdox <-> NADP + trdrd  (cytosol)
   Genes: CDC94731.1 or CDC94434.1 or CDC93852.1

20. 2'-Deoxyuridine 5'-triphosphate:oxydized-thioredoxin 2'-oxidoreductase, EC 1.17.4.2
   trdrd + CTP -> trdox + H2O + dCTP  (cytosol)
   Genes: CDC94034.1 or CDC91677.1

21. 2'-Deoxyuridine 5'-triphosphate:oxydized-thioredoxin 2'-oxidoreductase, EC 1.17.4.2
   UTP + trdrd -> H2O + dUTP + trdox  (cytosol)
   Genes: CDC94034.1 or CDC91677.1

22. dUTP nucleotidohydrolase, EC 3.6.1.19, 3.6.1.23
   H2O + dUTP -> PPi + 2 H+ + dUMP  (cytosol)
   Genes: CDC93615.1

23. 2'-Deoxyuridine 5'-monophosphate phosphohydrolase, EC 3.1.3.5
   H2O + dUMP -> Phosphate + Deoxyuridine  (cytosol)
   Genes: CDC91523.1 or CDC93234.1

24. 5,10-Methylenetetrahydrofolate:dUMP C-methyltransferase, EC 2.1.1.45
   5-10-Methylenetetrahydrofolate + dUMP -> dTMP + Dihydrofolate  (cytosol)
   Genes: CDC93078.1

25. Thymidylate 5'-phosphohydrolase, EC 3.1.3.35, 3.1.3.5
   dTMP + H2O -> Thymidine + Phosphate  (cytosol)
   Genes: CDC91523.1 or CDC93234.1

26. ATP:CDP phosphotransferase, EC 2.7.4.6
   ATP + CDP -> ADP + CTP  (cytosol)

27. 2'-Deoxycytidine 5'-monophosphate phosphohydrolase, EC 3.1.3.-, 3.1.3.5
   H2O + dCMP -> Deoxycytidine + Phosphate  (cytosol)
   Genes: CDC91523.1 or CDC93234.1

28. Deoxycytidine aminohydrolase, EC 3.5.4.14, 3.5.4.5
   H2O + H+ + Deoxycytidine -> Deoxyuridine + NH3  (cytosol)
   Genes: CDC91995.1

29. dCMP aminohydrolase, EC 3.5.4.12
   H2O + H+ + dCMP -> dUMP + NH3  (cytosol)
   Genes: CDC94079.1

30. (S)-Dihydroorotate amidohydrolase, EC 3.5.2.3
   S-Dihydroorotate + H2O <-> N-Carbamoyl-L-aspartate + H+  (cytosol)
   Genes: CDC91231.1

31. Cytidine-5'-monophosphate phosphohydrolase, EC 3.1.3.5, 3.1.3.91
   H2O + CMP -> Phosphate + Cytidine  (cytosol)
   Genes: CDC91523.1 or CDC93234.1

32. dTTP:cytidine 5'-phosphotransferase, EC 2.7.1.48
   TTP + Cytidine -> CMP + H+ + dTDP  (cytosol)
   Genes: CDC92027.1

33. Cytidine aminohydrolase, EC 3.5.4.5
   H2O + H+ + Cytidine -> NH3 + Uridine  (cytosol)
   Genes: CDC91995.1

34. P1,P4-bis(5'-uridyl)-tetraphosphate uridylohydrolase, EC 3.6.1.17
   UppppU + H2O -> UTP + H+ + UMP  (cytosol)
   Genes: CDC93560.1

35. UTP:L-glutamine amido-ligase (ADP-forming), EC 6.3.4.2
   H2O + ATP + L-Glutamine + UTP -> ADP + Phosphate + L-Glutamate + CTP + 2 H+  (cytosol)
   Genes: CDC94762.1

36. UTP:ammonia ligase(ADP-forming), EC 6.3.4.2
   ATP + NH3 + UTP -> ADP + Phosphate + CTP + 2 H+  (cytosol)
   Genes: CDC94762.1

37. hydrogen-carbonate:L-glutamine amido-ligase (ADP-forming, carbamate-phosphorylating), EC 6.3.5.5
   H2O + 2 ATP + L-Glutamine + H2CO3 -> 2 ADP + Phosphate + L-Glutamate + 2 H+ + Carbamoylphosphate  (cytosol)
   Genes: CDC91602.1 and CDC91601.1

38. Carbamoyl-phosphate:L-aspartate carbamoyltransferase, EC 2.1.3.2
   L-Aspartate + Carbamoylphosphate -> Phosphate + H+ + N-Carbamoyl-L-aspartate  (cytosol)
   Genes: CDC92033.1 or CDC92034.1

39. (S)-dihydroorotate:NAD+ oxidoreductase, EC 1.3.1.14, 1.3.3.2
   NAD + S-Dihydroorotate <-> NADH + H+ + Orotate  (cytosol)
   Genes: CDC91233.1 or CDC91234.1

40. Orotidine-5'-phosphate:diphosphate phospho-alpha-D-ribosyl-transferase, EC 2.4.2.10
   Orotate + PRPP -> PPi + H+ + Orotidylic acid  (cytosol)
   Genes: CDC91468.1

41. orotidine-5'-phosphate carboxy-lyase (UMP-forming), EC 4.1.1.23
   Orotidylic acid + H+ -> UMP + CO2  (cytosol)
   Genes: CDC91232.1

42. ATP:UDP phosphotransferase, EC 2.7.4.6
   ATP + UDP -> ADP + UTP  (cytosol)

Genes: CDC92987.1, CDC94589.1, CDC91357.1, CDC91318.1, CDC93625.1, CDC92027.1, CDC91523.1, CDC93234.1, CDC94034.1, CDC91677.1, CDC91232.1, CDC94079.1, CDC91468.1, CDC91231.1, CDC94077.1, CDC94762.1, CDC92033.1, CDC92034.1, CDC93560.1, CDC91602.1, CDC91601.1, CDC91996.1, CDC93191.1, CDC91233.1, CDC91234.1, CDC91995.1, CDC92006.1, CDC91453.1, CDC93615.1, CDC94731.1, CDC94434.1, CDC93852.1, CDC93078.1

Subsystem: Pyrimidine metabolism